Nicotinate and nicotinamide metabolism in [Clostridium] viride
Subsystem of 47246.0 (lanl/friendlyNets), a genome-scale metabolic model of [Clostridium] viride. It holds 12 reactions and 8 genes.
The model file names no subsystems; reactions are grouped by the subsystem or pathway that their identifiers have in BiGG, VMH, KEGG or MetaCyc, so a group may be only a fragment of its pathway.

1. N-Ribosylnicotinamide:orthophosphate ribosyltransferase (rxn01646_c0), EC 2.4.2.1
   N-Ribosylnicotinamide + Phosphate ⇌ H+ + Nicotinamide + Ribose 1-phosphate  (cytosol)
   Genes: HIT79941.1

2. Nicotinamide amidohydrolase (rxn00938_c0), EC 3.5.1.19, 3.5.1.4
   Nicotinamide + H2O → Niacin + NH3  (cytosol)
   Genes: HIT79285.1

3. nicotinic acid mononucleotide pyrophosphorylase (rxn08981_c0), EC 2.4.2.11, 6.3.4.21
   H2O + ATP + PRPP + Niacin → ADP + Phosphate + PPi + H+ + Nicotinate ribonucleotide  (cytosol)
   Genes: HIT79808.1

4. Nicotinamide-D-ribonucleotide amidohydrolase (rxn01669_c0), EC 3.5.1.42
   Nicotinamide ribonucleotide + H2O ⇌ Nicotinate ribonucleotide + NH3  (cytosol)
   Genes: HIT79036.1

5. ATP:nicotinamide-nucleotide adenylyltransferase (rxn02155_c0), EC 2.7.7.1, 2.7.7.18
   ATP + Nicotinate ribonucleotide ⇌ Deamido-NAD + PPi  (cytosol)
   Genes: HIT79288.1

6. deamido-NAD+:ammonia ligase (AMP-forming) (rxn00138_c0), EC 6.3.1.5, 6.3.5.1
   ATP + NH3 + Deamido-NAD → NAD + PPi + AMP + 2 H+  (cytosol)
   Genes: HIT80059.1

7. Nicotinate D-ribonucleotide:diphosphate phosphoribosyltransferase (rxn01265_c0), EC 2.4.2.11
   PPi + Nicotinate ribonucleotide ⇌ PRPP + Niacin  (cytosol)
   Genes: HIT79808.1

8. Nicotinate D-ribonucleoside:orthophosphate ribosyltransferase (rxn01647_c0), EC 2.4.2.1
   Nicotinate D-ribonucleoside + Phosphate ⇌ H+ + Niacin + Ribose 1-phosphate  (cytosol)
   Genes: HIT79941.1

9. NAD+ phosphohydrolase (rxn00076_c0), EC 3.6.1.22, 3.6.1.9
   H2O + NAD → AMP + 2 H+ + Nicotinamide ribonucleotide  (cytosol)
   Genes: HIT79918.1

10. ATP:nicotinamide-nucleotide adenylyltransferase (rxn00105_c0), EC 2.7.7.1, 2.7.7.18
   ATP + Nicotinamide ribonucleotide → NAD + PPi  (cytosol)
   Genes: HIT79288.1

11. ATP:NAD+ 2'-phosphotransferase (rxn00077_c0), EC 2.7.1.23
   ATP + NAD → NADP + ADP + H+  (cytosol)
   Genes: HIT79023.1

12. nicotinate D-ribonucleoside ribohydrolase (rxn39982_c0)
   H2O + Nicotinate D-ribonucleoside → H+ + D-Ribose + Niacin  (cytosol)